One subsystem of AGORA2 Campylobacter jejuni subsp jejuni P110B, a genome-scale metabolic model of Campylobacter jejuni subsp jejuni P110B, version 2.01: 3 reactions and 2 genes.

- alpha,beta-Dihydroxyethyl-ThDP + formaldehyde <-> glycerone + H+ + Thiamine diphosphate in the cytosol. alpha,beta-Dihydroxyethyl-TPP:formaldehyde glycolaldehydetransferase, encoded by WP_002858717.1.
- formaldehyde + D-xylulose 5-phosphate(2-) <-> glycerone + Glyceraldehyde 3-phosphate in the cytosol. D-Xylulose-5-phosphate:formaldehyde glycolaldehydetransferase, encoded by WP_002858717.1.
- 5,10-Methylenetetrahydromethanopterin + NADP+ <-> 5,10-Methenyl-5,6,7,8-tetrahydromethanopterin + NADPH in the cytosol. 5,10-Methylenetetrahydromethanopterin: NADP+ Oxidoreductase, encoded by WP_002896414.1.

Genes: WP_002858717.1, WP_002896414.1

Subsystem: Methane metabolism